Path2Models BMID000000140612: Biosynthesis of type II polyketide products
Organism: Rhodobacter sphaeroides (strain ATCC 17023 / 2.4.1 / NCIB 8253 / DSM 158)
1 reaction and 2 genes.
The model assigns no subsystems; reactions are grouped by the KEGG pathway of their KEGG reaction, so a group may be only a fragment of its pathway. Arrows are two-way because the pipeline did not curate directions.

1. FMNH2:NAD+ oxidoreductase, EC 1.5.1.-, 1.5.1.29, 1.5.1.39, 1.5.1.41, 1.5.1.42
   2 H(+) + NADH(2-) + flavin mononucleotide <=> FMNH2 + NAD(+)  (intracellular)
   Genes: MetaCyc_GJAS_1224_MONOMER or MetaCyc_GJAS_1476_MONOMER

Genes: MetaCyc_GJAS_1224_MONOMER, MetaCyc_GJAS_1476_MONOMER